AGORA2 Escherichia coli PA33: Lipopolysaccharide biosynthesis
Organism: Escherichia coli PA33
30 reactions and 22 genes.

1. 3-deoxy-D-manno-octulosonic-acid 8-phosphate synthease, reversible, EC 2.5.1.55
   D-Arabinose 5-phosphate + H2O + Phosphoenolpyruvate <=> 3-Deoxy-D-manno-octulosonate 8-phosphate + phosphate  (cytosol)
   Genes: ECPA33_RS16945

2. 3-deoxy-manno-octulosonate-8-phosphatase, EC 3.1.3.45
   H2O + 3-Deoxy-D-manno-octulosonate 8-phosphate => 3-Deoxy-D-manno-2-octulosonate + phosphate  (cytosol)
   Genes: ECPA33_RS06185

3. 3-deoxy-manno-octulosonate cytidylyltransferase, EC 2.7.7.38
   CTP + 3-Deoxy-D-manno-2-octulosonate => CMP-3-deoxy-D-manno-octulosonate + Diphosphate  (cytosol)
   Genes: ECPA33_RS19880

4. 3-deoxy-D-manno-octulosonic acid transferase, EC 2.4.99.13
   CMP-3-deoxy-D-manno-octulosonate + KDO-lipid IV(A) <=> CMP + H+ + KDO(2)-lipid IV(A)  (cytosol)

5. Endotoxin Synthesis (lauroyl transferase), EC 2.3.1.-
   Dodecanoyl-ACP (n-C12:0ACP) + KDO(2)-lipid IV(A) => acyl carrier protein + KDO(2)-lipid IV(A) with laurate  (cytosol)
   Genes: ECPA33_RS24705 or ECPA33_RS18260 or ECPA33_RS13175 or ECPA33_RS09985

6. Endotoxin Synthesis (myristoyl transferase), EC 2.3.1.-
   KDO(2)-lipid IV(A) with laurate + Myristoyl-ACP (n-C14:0ACP) => acyl carrier protein + KDO(2)-lipid (A)  (cytosol)

7. heptosyltransferase I (LPS core synthesis), EC 2.4.1.-
   ADP-L-glycero-D-manno-heptose + KDO(2)-lipid (A) => ADP + H+ + heptosyl-kdo2-lipidA  (cytosol)
   Genes: ECPA33_RS04100

8. heptosyltransferase II (LPS core synthesis), EC 2.4.1.-
   ADP-L-glycero-D-manno-heptose + heptosyl-kdo2-lipidA => ADP + H+ + heptosyl-heptosyl-kdo2-lipidA  (cytosol)
   Genes: ECPA33_RS04105

9. LPS heptose kinase I (LPS core synthesis), EC 2.7.1.166
   ATP + heptosyl-heptosyl-kdo2-lipidA => ADP + H+ + phospho-heptosyl-heptosyl-kdo2-lipidA  (cytosol)
   Genes: ECPA33_RS04075

10. heptosyltransferase III (LPS core synthesis), EC 2.4.1.-
   ADP-L-glycero-D-manno-heptose + phospho-heptosyl-heptosyl-kdo2-lipidA => ADP + H+ + heptosyl-phospho-heptosyl-heptosyl-kdo2-lipidA  (cytosol)
   Genes: ECPA33_RS04065

11. LPS heptose kinase II (LPS core synthesis), EC 2.7.1.167
   ATP + heptosyl-phospho-heptosyl-heptosyl-kdo2-lipidA => ADP + H+ + phospho-heptosyl-phospho-heptosyl-heptosyl-kdo2-lipidA  (cytosol)
   Genes: ECPA33_RS0128170

12. 3-deoxy-D-manno-octulosonic acid transferase III (LPS core biosynthesis), EC 2.4.99.12
   CMP-3-deoxy-D-manno-octulosonate + phospho-heptosyl-phospho-heptosyl-heptosyl-kdo2-lipidA => CMP + H+ + kdo-phospho-heptosyl-phospho-heptosyl-heptosyl-kdo2-lipidA  (cytosol)

13. rhamnosyltransferase I (LPS core biosynthesis), EC 2.4.1.-
   dTDP-L-rhamnose + kdo-phospho-heptosyl-phospho-heptosyl-heptosyl-kdo2-lipidA => dTDP + H+ + inner core oligosaccharide lipid A (E coli)  (cytosol)

14. glucosyltransferase I (LPS core synthesis), EC 2.4.1.-
   inner core oligosaccharide lipid A (E coli) + UDPglucose => glucosyl-inner core oligosaccharide lipid A + H+ + UDP  (cytosol)
   Genes: ECPA33_RS04070

15. galactosyltransferase I (LPS core synthesis), EC 2.4.1.-
   glucosyl-inner core oligosaccharide lipid A + UDPglucose => galactosyl-glucosyl-inner core oligosaccharide lipid A + H+ + UDP  (cytosol)

16. glucosyltransferase II (LPS core synthesis), EC 2.4.1.-
   galactosyl-glucosyl-inner core oligosaccharide lipid A + UDPglucose => glucosyl-galactosyl-glucosyl-inner core oligosaccharide lipid A + H+ + UDP  (cytosol)
   Genes: ECPA33_RS04080

17. glucosyltransferase III (LPS core synthesis), EC 2.4.1.-
   glucosyl-galactosyl-glucosyl-inner core oligosaccharide lipid A + UDPglucose => glucosyl-glucosyl-galactosyl-glucosyl-inner core oligosaccharide lipid A + H+ + UDP  (cytosol)

18. heptosyltransferase IV (LPS core synthesis), EC 2.4.1.56
   ADP-L-glycero-D-manno-heptose + glucosyl-glucosyl-galactosyl-glucosyl-inner core oligosaccharide lipid A => ADP + core oligosaccharide lipid A + H+  (cytosol)
   Genes: ECPA33_RS04090

19. 3-deoxy-D-manno-octulosonic acid transferase, EC 2.4.99.12
   CMP-3-deoxy-D-manno-octulosonate + 2,3,23-Tetrakis(beta-hydroxymyristoyl)-D-glucosaminyl-1,6-beta-D-glucosamine 1,4-bisphosphate => CMP + H+ + KDO-lipid IV(A)  (cytosol)

20. sedoheptulose 7-phosphate isomerase (reversible), EC 5.3.1.-
   Sedoheptulose 7-phosphate <=> D-Glycero-D-manno-heptose 7-phosphate  (cytosol)

21. D-glycero-D-manno-heptose 7-phosphate kinase, EC 2.7.1.167, 2.7.7.70
   ATP + D-Glycero-D-manno-heptose 7-phosphate => ADP + D-Glycero-D-manno-heptose 1,7-bisphosphate + H+  (cytosol)

22. D-glycero-D-manno-heptose 1,7-bisphosphate phosphatase, EC 3.1.3.82, 3.1.3.83
   D-Glycero-D-manno-heptose 1,7-bisphosphate + H2O => D-Glycero-D-manno-heptose 1-phosphate + phosphate  (cytosol)
   Genes: ECPA33_RS23725

23. D-glycero-D-manno-hepose 1-phosphate adenyltransferase, EC 2.7.1.167, 2.7.7.70
   ATP + D-Glycero-D-manno-heptose 1-phosphate + H+ => ADP-D-glycero-D-manno-heptose + Diphosphate  (cytosol)

24. ADP-D-glycero-D-manno-heptose epimerase, EC 5.1.3.20
   ADP-D-glycero-D-manno-heptose => ADP-L-glycero-D-manno-heptose  (cytosol)
   Genes: ECPA33_RS04110

25. dTDP-4-dehydrorhamnose reductase, reversible, EC 1.1.1.133
   dTDP-4-dehydro-6-deoxy-L-mannose(2-) + H+ + NADPH <=> dTDP-L-rhamnose + NADP+  (cytosol)

26. UDP-3-O-acetylglucosamine deacetylase, EC 3.5.1.108
   H2O + UDP-3-O-(3-hydroxytetradecanoyl)-N-acetylglucosamine => Acetate + UDP-3-O-(3-hydroxytetradecanoyl)-D-glucosamine  (cytosol)
   Genes: ECPA33_RS24215

27. UDP-3-O-(3-hydroxymyristoyl)glucosamine acyltransferase, EC 2.3.1.191
   (R)-3-Hydroxytetradecanoyl-[acyl-carrier protein] + UDP-3-O-(3-hydroxytetradecanoyl)-D-glucosamine => acyl carrier protein + H+ + UDP-2,3-bis(3-hydroxytetradecanoyl)glucosamine  (cytosol)
   Genes: ECPA33_RS23835

28. Lipid A disaccaride synthase, EC 2.4.1.182
   2,3-Bis(3-hydroxytetradecanoyl)-beta-D-glucosaminyl 1-phosphate + UDP-2,3-bis(3-hydroxytetradecanoyl)glucosamine => H+ + Lipid A Disaccharide + UDP  (cytosol)
   Genes: ECPA33_RS23820

29. Tetraacyldisaccharide 4kinase, EC 2.7.1.130
   ATP + Lipid A Disaccharide => ADP + H+ + 2,3,23-Tetrakis(beta-hydroxymyristoyl)-D-glucosaminyl-1,6-beta-D-glucosamine 1,4-bisphosphate  (cytosol)
   Genes: ECPA33_RS19895

30. UDP-sugar hydrolase, EC 3.6.1.45
   H2O + UDP-2,3-bis(3-hydroxytetradecanoyl)glucosamine => 2 H+ + 2,3-Bis(3-hydroxytetradecanoyl)-beta-D-glucosaminyl 1-phosphate + UMP  (cytosol)
   Genes: ECPA33_RS21935